Oscillatoria-nigro-viridis (paromita98/RECONSTRUCTION-OF-GENOME-SCALE-METABOLIC-MODEL): pyrimidine deoxyribonucleosides degradation
Organism: an organism or community that the file does not name
6 reactions and 1 gene.

reaction | equation | compartment | EC | gene rule | PMID
rxn01368_c0: Cytidine aminohydrolase | H2O + H+ + Cytidine → NH3 + Uridine | cytosol | 3.5.4.5, 3.5.4.14 | - | -
rxn01446_c0: Deoxyguanosine:orthophosphate ribosyltransferase | Phosphate + Deoxyguanosine ⇌ Guanine + deoxyribose-1-phosphate | cytosol | 2.4.2.1 | NC_019729_1_3518995_3519777 | -
rxn01799_c0: deoxyuridine:orthophosphate 2-deoxy-D-ribosyltransferase | Phosphate + Deoxyuridine ⇌ Uracil + deoxyribose-1-phosphate | cytosol | 2.4.2.1 | NC_019729_1_3518995_3519777 | -
rxn01985_c0: Deoxyinosine:orthophosphate ribosyltransferase | Phosphate + Deoxyinosine ⇌ HYXN + deoxyribose-1-phosphate | cytosol | 2.4.2.1 | NC_019729_1_3518995_3519777 | -
rxn01800_c0: Deoxycytidine aminohydrolase | H2O + H+ + Deoxycytidine → NH3 + Deoxyuridine | cytosol | 3.5.4.5, 3.5.4.14 | - | -
rxn11749_c0: 5'-deoxy-5-fluorocytidine aminohydrolase | H2O + H+ + 5'-Deoxy-5-fluorocytidine → NH3 + Doxifluridine | cytosol | 3.5.4.5, 3.5.4.14 | - | -